Tyrosine, Tryptophan, and Phenylalanine Metabolism in an organism or community that the file does not name
Subsystem of CP073105 (sDiegoMart/coralme), a genome-scale metabolic model of an organism or community that the file does not name. It holds 19 reactions and 21 genes.
The model file names no subsystems; reactions are grouped by the subsystem or pathway that their identifiers have in BiGG, VMH, KEGG or MetaCyc, so a group may be only a fragment of its pathway.

1. 3-deoxy-D-arabino-heptulosonate 7-phosphate synthetase (DDPA), EC 2.5.1.54
   H2O + Phosphoenolpyruvate + D-Erythrose 4-phosphate -> Phosphate + 2-Dehydro-3-deoxy-D-arabino-heptonate 7-phosphate  (cytosol)
   Genes: G_PA14_25980 [KCX70_14235] or G_PA14_41920 [KCX70_10260] or G_PA14_27330 [KCX70_08615]

2. 3-dehydroquinate synthase (DHQS), EC 4.2.3.4
   2-Dehydro-3-deoxy-D-arabino-heptonate 7-phosphate -> Phosphate + 3-Dehydroquinate  (cytosol)
   Genes: G_PA14_66600 [KCX70_02480]

3. 3-dehydroquinate dehydratase, irreversible (DHQTi), EC 4.2.1.10
   3-Dehydroquinate -> H2O + 3-Dehydroshikimate  (cytosol)
   Genes: G_PA14_03030 [KCX70_17940] or G_PA14_64090 [KCX70_05050]

4. Shikimate dehydrogenase (SHK3Dr), EC 1.1.1.25, 1.1.1.282
   H+ + NADPH + 3-Dehydroshikimate <-> NADP+ + Shikimate  (cytosol)
   Genes: G_PA14_00290 [KCX70_00190] or G_PA14_03020 [KCX70_17945]

5. Shikimate kinase (SHKK), EC 2.7.1.71
   ATP + Shikimate -> ADP + H+ + Shikimate 5-phosphate  (cytosol)
   Genes: G_PA14_66610 [KCX70_02475]

6. 3-phosphoshikimate 1-carboxyvinyltransferase (PSCVT), EC 2.5.1.19
   Phosphoenolpyruvate + Shikimate 5-phosphate <-> Phosphate + 5-O-(1-Carboxyvinyl)-3-phosphoshikimate  (cytosol)
   Genes: G_PA14_23310 [KCX70_09640]

7. Chorismate synthase (CHORS), EC 4.2.3.5
   5-O-(1-Carboxyvinyl)-3-phosphoshikimate -> Phosphate + Chorismate  (cytosol)
   Genes: G_PA14_42760 [KCX70_09705]

8. Anthranilate synthase (ANS), EC 4.1.3.27
   L-Glutamine + Chorismate -> L-Glutamate + H+ + Pyruvate + Anthranilate  (cytosol)
   Genes: G_PA14_07940 [KCX70_02830] and G_PA14_08340 [KCX70_02840]

9. Anthranilate phosphoribosyltransferase (ANPRT), EC 2.4.2.18
   5-Phospho-alpha-D-ribose 1-diphosphate + Anthranilate -> Diphosphate + N-(5-Phospho-D-ribosyl)anthranilate  (cytosol)
   Genes: G_PA14_08350 [KCX70_02845]

10. Phosphoribosylanthranilate isomerase (irreversible) (PRAIi), EC 5.3.1.24
   N-(5-Phospho-D-ribosyl)anthranilate -> 1-(2-Carboxyphenylamino)-1-deoxy-D-ribulose 5-phosphate  (cytosol)
   Genes: G_PA14_23850 [KCX70_09115]

11. Indole-3-glycerol-phosphate synthase (IGPS), EC 4.1.1.48
   H+ + 1-(2-Carboxyphenylamino)-1-deoxy-D-ribulose 5-phosphate -> H2O + CO2 + C'-(3-Indolyl)-glycerol 3-phosphate  (cytosol)
   Genes: G_PA14_08360 [KCX70_02850]

12. Tryptophan synthase (indoleglycerol phosphate) (TRPS1), EC 4.2.1.20
   L-Serine + C'-(3-Indolyl)-glycerol 3-phosphate -> H2O + Glyceraldehyde 3-phosphate + L-Tryptophan  (cytosol)
   Genes: G_PA14_00440 [KCX70_00380] and G_PA14_00450 [KCX70_00385]

13. Tryptophan synthase (indoleglycerol phosphate) (TRPS3), EC 4.1.2.8, 4.2.1.20
   C'-(3-Indolyl)-glycerol 3-phosphate -> Glyceraldehyde 3-phosphate + Indole  (cytosol)
   Genes: G_PA14_00440 [KCX70_00380] and G_PA14_00450 [KCX70_00385]

14. Tryptophan synthase (indole) (TRPS2), EC 4.2.1.122, 4.2.1.20
   L-Serine + Indole -> H2O + L-Tryptophan  (cytosol)
   Genes: G_PA14_00440 [KCX70_00380] and G_PA14_00450 [KCX70_00385]

15. Phenylalanine transaminase (PHETA1), EC 2.6.1.1, 2.6.1.5, 2.6.1.57, 2.6.1.9
   2-Oxoglutarate + L-Phenylalanine <-> L-Glutamate + Phenylpyruvate  (cytosol)
   Genes: G_PA14_23500 [KCX70_14455] or G_PA14_53010 [KCX70_03975]

16. Tyrosine transaminase (TYRTA), EC 2.6.1.1, 2.6.1.5, 2.6.1.57, 2.6.1.9
   2-Oxoglutarate + L-Tyrosine <-> L-Glutamate + 3-(4-Hydroxyphenyl)pyruvate  (cytosol)
   Genes: G_PA14_23500 [KCX70_14455]

17. Chorismate mutase (CHORM), EC 5.4.99.5, 4.2.1.51
   Chorismate -> Prephenate  (cytosol)
   Genes: G_PA14_23280 [KCX70_09630]

18. Prephenate dehydrogenase (PPND), EC 1.3.1.12, 2.5.1.19
   NAD+ + Prephenate -> NADH + CO2 + 3-(4-Hydroxyphenyl)pyruvate  (cytosol)
   Genes: G_PA14_23310 [KCX70_09640]

19. Prephenate dehydratase (PPNDH), EC 4.2.1.51, 4.2.1.91, 5.4.99.5
   H+ + Prephenate -> H2O + CO2 + Phenylpyruvate  (cytosol)
   Genes: G_PA14_23280 [KCX70_09630]

Genes: G_PA14_08350, G_PA14_07940, G_PA14_08340, G_PA14_23280, G_PA14_42760, G_PA14_25980, G_PA14_41920, G_PA14_27330, G_PA14_66600, G_PA14_03030, G_PA14_64090, G_PA14_08360, G_PA14_23500, G_PA14_53010, G_PA14_23310, G_PA14_23850, G_PA14_00290, G_PA14_03020, G_PA14_66610, G_PA14_00440, G_PA14_00450